One subsystem of Path2Models BMID000000141230, a genome-scale metabolic model of Spirosoma linguale (strain ATCC 33905 / DSM 74 / LMG 10896): 4 reactions and 3 genes.
The model assigns no subsystems; reactions are grouped by the KEGG pathway of their KEGG reaction, so a group may be only a fragment of its pathway. Arrows are two-way because the pipeline did not curate directions.

1. R08034, EC 1.12.7.2, 1.12.99.6, 1.2.7.1, 1.2.7.4, 1.2.99.2, 2.1.1.245
   2,4-Diamino-6-nitrotoluene ⇌ 2,4-Diamino-6-hydroxylaminotoluene  (intracellular)
   Genes: Slin_3886 or Slin_3887
   KEGG R08034

2. R08042, EC 1.-.-.-
   H2O + 2-hydroxylamino-4,6-dinitrotoluene + 2 NAD(+) ⇌ 2 H(+) + 2 NADH(2-) + 2,4,6-trinitrotoluene  (intracellular)
   Genes: Slin_6347
   KEGG R08042

3. R08017, EC 1.-.-.-
   2 H(+) + 2 NADH(2-) + 2,4,6-trinitrotoluene ⇌ 4-hydroxylamino-2,6-dinitrotoluene + H2O + 2 NAD(+)  (intracellular)
   Genes: Slin_6347
   KEGG R08017

4. R08014, EC 1.-.-.-, 1.7.1.-
   2 H(+) + 2,4,6-trinitrotoluene + 2 NADPH ⇌ 4-hydroxylamino-2,6-dinitrotoluene + H2O + 2 NADP(+)  (intracellular)
   Genes: Slin_6347
   KEGG R08014

Genes: Slin_3886, Slin_3887, Slin_6347

Subsystem: Nitrotoluene degradation